Cardiolipin Biosynthesis CL(14:0/i-14:0/i-14:0/i-18:0) (PW204869)

Organism: Homo sapiens
Category: Metabolic

Summary
Cardiolipin (CL) is an important component of the inner mitochondrial membrane where it constitutes about 20% of the total lipid composition. It is essential for the optimal function of numerous enzymes that are involved in mitochondrial energy metabolism (Wikipedia). Cardiolipin biosynthesis occurs mainly in the mitochondria, but there also exists an alternative synthesis route for CDP-diacylglycerol that takes place in the endoplasmic reticulum. This second route may supplement this pathway. All membrane-localized enzymes are coloured dark green in the image. First, dihydroxyacetone phosphate (or glycerone phosphate) from glycolysis is used by the cytosolic enzyme glycerol-3-phosphate dehydrogenase [NAD(+)] to synthesize sn-glycerol 3-phosphate. Second, the mitochondrial outer membrane enzyme glycerol-3-phosphate acyltransferase esterifies an acyl-group to the sn-1 position of sn-glycerol 3-phosphate to form 1-acyl-sn-glycerol 3-phosphate (lysophosphatidic acid or LPA). Third, the enzyme 1-acyl-sn-glycerol-3-phosphate acyltransferase converts LPA into phosphatidic acid (PA or 1,2-diacyl-sn-glycerol 3-phosphate) by esterifying an acyl-group to the sn-2 position of the glycerol backbone. PA is then transferred to the inner mitochondrial membrane to continue cardiolipin synthesis. Fourth, magnesium-dependent phosphatidate cytidylyltransferase catalyzes the conversion of PA into CDP-diacylglycerol. Fifth, CDP-diacylglycerol--glycerol-3-phosphate 3-phosphatidyltransferase synthesizes phosphatidylglycerophosphate (PGP). Sixth, phosphatidylglycerophosphatase and protein-tyrosine phosphatase dephosphorylates PGP to form phosphatidylglycerol (PG). Last, cardiolipin synthase catalyzes the synthesis of cardiolipin by transferring a phosphatidyl group from a second CDP-diacylglycerol to PG. It requires a divalent metal cation cofactor.

Reactions among these elements
1. Dihydroxyacetone phosphate + NADH => Glycerol 3-phosphate + NAD; catalyst: Glycerol-3-phosphate dehydrogenase [NAD(+)], cytoplasmic (GPD1)
2. Tetradecanoyl-CoA  + Glycerol 3-phosphate => Coenzyme A + LysoPA(14:0/0:0); catalyst: Glycerol-3-phosphate acyltransferase (GPAM), glycerol-3-phosphate acyltransferase

Proteins
Glycerol-3-phosphate dehydrogenase [NAD(+)], cytoplasmic (GPD1, P21695); 1-Acyl-sn-glycerol-3-phosphate acyltransferase epsilon (AGPAT5, Q9NUQ2); Phosphatidate cytidylyltransferase 2 (CDS2, O95674); CDP-diacylglycerol--glycerol-3-phosphate 3-phosphatidyltransferase, mitochondrial (PGS1, Q32NB8); Phosphatidylglycerophosphatase and protein-tyrosine phosphatase 1 (PTPMT1, Q8WUK0); Cardiolipin synthase (CRLS1, Q9UJA2); Glycerol-3-phosphate acyltransferase

Genes in the diagram
GPAM

Metabolites
CDP-DG(i-14:0/i-18:0); Coenzyme A; Cytidine monophosphate; Cytidine triphosphate; Dihydroxyacetone phosphate; Glycerol 3-phosphate; Hydrogen Ion; Isotetradecanoyl-CoA; LysoPA(14:0/0:0); NAD; NADH; PG(16:0/16:0); Phosphate; Pyrophosphate; Tetradecanoyl-CoA ; Water

References
PMID 16678169, PMID 21173190, PMID 22409430, PMID 18238778, PMID 16460752